Cardiolipin Biosynthesis CL(14:0/17:0/a-17:0/i-18:0) (SMP0200422)

Organism: Homo sapiens
Category: Metabolite Pathway / Metabolic

Reactions among these elements
1. Dihydroxyacetone phosphate + NADH => Glycerol 3-phosphate + NAD; enzyme: Glycerol-3-phosphate dehydrogenase [NAD(+)], cytoplasmic (GPD1)
2. Tetradecanoyl-CoA  + Glycerol 3-phosphate => Coenzyme A + LysoPA(14:0/0:0); enzyme: Glycerol-3-phosphate acyltransferase (GPAM), glycerol-3-phosphate acyltransferase

Proteins
Glycerol-3-phosphate dehydrogenase [NAD(+)], cytoplasmic (GPD1, P21695); 1-Acyl-sn-glycerol-3-phosphate acyltransferase epsilon (AGPAT5, Q9NUQ2); Phosphatidate cytidylyltransferase 2 (CDS2, O95674); CDP-diacylglycerol--glycerol-3-phosphate 3-phosphatidyltransferase, mitochondrial (PGS1, Q32NB8); Phosphatidylglycerophosphatase and protein-tyrosine phosphatase 1 (PTPMT1, Q8WUK0); Cardiolipin synthase (CRLS1, Q9UJA2); Glycerol-3-phosphate acyltransferase

Genes in the diagram
GPAM

Metabolites
CDP-DG(a-17:0/i-18:0); Coenzyme A; Cytidine monophosphate; Cytidine triphosphate; Dihydroxyacetone phosphate; Glycerol 3-phosphate; Heptadecanoyl-CoA; Hydrogen Ion; LysoPA(14:0/0:0); NAD; NADH; PG(16:0/16:0); PGP(14:0/17:0); Phosphate; Pyrophosphate; Tetradecanoyl-CoA ; Water

Description
Cardiolipin (CL) is an important component of the inner mitochondrial membrane where it constitutes about 20% of the total lipid composition. It is essential for the optimal function of numerous enzymes that are involved in mitochondrial energy metabolism (Wikipedia). Cardiolipin biosynthesis occurs mainly in the mitochondria, but there also exists an alternative synthesis route for CDP-diacylglycerol that takes place in the endoplasmic reticulum. This second route may supplement this pathway. All membrane-localized enzymes are coloured dark green in the image. First, dihydroxyacetone phosphate (or glycerone phosphate) from glycolysis is used by the cytosolic enzyme glycerol-3-phosphate dehydrogenase [NAD(+)] to synthesize sn-glycerol 3-phosphate. Second, the mitochondrial outer membrane enzyme glycerol-3-phosphate acyltransferase esterifies an acyl-group to the sn-1 position of sn-glycerol 3-phosphate to form 1-acyl-sn-glycerol 3-phosphate (lysophosphatidic acid or LPA). Third, the enzyme 1-acyl-sn-glycerol-3-phosphate acyltransferase converts LPA into phosphatidic acid (PA or 1,2-diacyl-sn-glycerol 3-phosphate) by esterifying an acyl-group to the sn-2 position of the glycerol backbone. PA is then transferred to the inner mitochondrial membrane to continue cardiolipin synthesis. Fourth, magnesium-dependent phosphatidate cytidylyltransferase catalyzes the conversion of PA into CDP-diacylglycerol. Fifth, CDP-diacylglycerol--glycerol-3-phosphate 3-phosphatidyltransferase synthesizes phosphatidylglycerophosphate (PGP). Sixth, phosphatidylglycerophosphatase and protein-tyrosine phosphatase dephosphorylates PGP to form phosphatidylglycerol (PG). Last, cardiolipin synthase catalyzes the synthesis of cardiolipin by transferring a phosphatidyl group from a second CDP-diacylglycerol to PG. It requires a divalent metal cation cofactor.

References
PMID 16678169, PMID 21173190, PMID 22409430, PMID 16460752, PMID 24549054, PMID 7772607, PMID 14702039, PMID 17974005